GCF_022693425.1 (pascalaldo/bigg_models_data): Stickland Reaction
Organism: an organism or community that the file does not name
3 reactions and 3 genes.
The model file names no subsystems; reactions are grouped by the subsystem or pathway that their identifiers have in BiGG, VMH, KEGG or MetaCyc, so a group may be only a fragment of its pathway.

reaction | equation | compartment | EC | gene rule | PMID
D-alanine transaminase | 2-Oxoglutarate + D-Alanine ⇌ D-Glutamate + Pyruvate | cytosol | 2.6.1.21 | CLOINNGCF_022693425_05015 or CLOINNGCF_022693425_05090 | -
OIVD2E | (S)-3-Methyl-2-oxopentanoate + CoA + 4 H+ + NAD+ → CO2 + 2-methylbutanoyl-CoA + NADH | cytosol | - | - | -
SR5 | Glycine betaine + Phosphate + Reduced thioredoxin + H+ → Acetyl phosphate + H2O + Trimethylamine + Oxidized thioredoxin | cytosol | - | CLOINNGCF_022693425_07605 | -

Genes: CLOINNGCF_022693425_05015, CLOINNGCF_022693425_05090, CLOINNGCF_022693425_07605